Pathway: Metabolic pathways - Haemophilus influenzae PittEE (nontypeable) (part 1 of 5)
KEGG pathway hip01100
Organism: Haemophilus influenzae PittEE (nontypeable) (Prokaryotes > Bacteria > other Gammaproteobacteria > Haemophilus)
Genes are placed on KEGG's reference pathway by orthology. The organism may not use every step.
Class: Pathway map

Fatty acid biosynthesis, elongation (module M00083, complete in this genome)
(1) Acetyl-[acyl-carrier protein] + Malonyl-[acyl-carrier protein] <=> Acetoacetyl-[acp]. Acetyl-[acyl-carrier protein] + Malonyl-[acyl-carrier protein] <=> Acetoacetyl-[acp] + CO2 + Acyl-carrier protein (R04355, EC 2.3.1.41). Catalysed by 3-oxoacyl-[acyl-carrier-protein] synthase I: CGSHiEE_05245.
(2) Acetoacetyl-[acp] <=> (3R)-3-Hydroxybutanoyl-[acyl-carrier protein]. (3R)-3-Hydroxybutanoyl-[acyl-carrier protein] + NADP+ <=> Acetoacetyl-[acp] + NADPH + H+ (R04533, EC 1.1.1.100). Catalysed by 3-oxoacyl-[acyl-carrier protein] reductase: fabG (CGSHiEE_02510).
(3) (3R)-3-Hydroxybutanoyl-[acyl-carrier protein] <=> But-2-enoyl-[acyl-carrier protein]. (3R)-3-Hydroxybutanoyl-[acyl-carrier protein] <=> But-2-enoyl-[acyl-carrier protein] + H2O (R04428, EC 4.2.1.59). Catalysed by 3-hydroxyacyl-[acyl-carrier protein] dehydratase / trans-2-decenoyl-[acyl-carrier protein] isomerase: CGSHiEE_04985; 3-hydroxyacyl-[acyl-carrier-protein] dehydratase: pyrH (CGSHiEE_06770).
(4) But-2-enoyl-[acyl-carrier protein] <=> Butyryl-[acp]. Butyryl-[acp] + NAD+ <=> But-2-enoyl-[acyl-carrier protein] + NADH + H+ (R04429, EC 1.3.1.9). Catalysed by enoyl-[acyl-carrier protein] reductase I: prfC (CGSHiEE_03375). Alternatively: Butyryl-[acp] + NADP+ <=> But-2-enoyl-[acyl-carrier protein] + NADPH + H+ (R04430, EC 1.3.1.10). Catalysed by enoyl-[acyl-carrier protein] reductase I: prfC.
(5) Butyryl-[acp] + Malonyl-[acyl-carrier protein] <=> 3-Oxohexanoyl-[acp]. Butyryl-[acp] + Malonyl-[acyl-carrier protein] <=> 3-Oxohexanoyl-[acp] + CO2 + Acyl-carrier protein (R04952, EC 2.3.1.41). Catalysed by 3-oxoacyl-[acyl-carrier-protein] synthase I: CGSHiEE_05245.
(6) 3-Oxohexanoyl-[acp] <=> (3R)-3-Hydroxyhexanoyl-[acyl-carrier protein]. (3R)-3-Hydroxyhexanoyl-[acyl-carrier protein] + NADP+ <=> 3-Oxohexanoyl-[acp] + NADPH + H+ (R04953, EC 1.1.1.100). Catalysed by 3-oxoacyl-[acyl-carrier protein] reductase: fabG.
(7) (3R)-3-Hydroxyhexanoyl-[acyl-carrier protein] <=> trans-Hex-2-enoyl-[acp]. (3R)-3-Hydroxyhexanoyl-[acyl-carrier protein] <=> trans-Hex-2-enoyl-[acp] + H2O (R04954, EC 4.2.1.59). Catalysed by 3-hydroxyacyl-[acyl-carrier protein] dehydratase / trans-2-decenoyl-[acyl-carrier protein] isomerase: CGSHiEE_04985; 3-hydroxyacyl-[acyl-carrier-protein] dehydratase: pyrH.
(8) trans-Hex-2-enoyl-[acp] <=> Hexanoyl-[acp]. Hexanoyl-[acp] + NAD+ <=> trans-Hex-2-enoyl-[acp] + NADH + H+ (R04955, EC 1.3.1.9). Catalysed by enoyl-[acyl-carrier protein] reductase I: prfC. Alternatively: Hexanoyl-[acp] + NADP+ <=> trans-Hex-2-enoyl-[acp] + NADPH + H+ (R04956, EC 1.3.1.10). Catalysed by enoyl-[acyl-carrier protein] reductase I: prfC.
(9) Hexanoyl-[acp] + Malonyl-[acyl-carrier protein] <=> 3-Oxooctanoyl-[acp]. Hexanoyl-[acp] + Malonyl-[acyl-carrier protein] <=> 3-Oxooctanoyl-[acp] + CO2 + Acyl-carrier protein (R04957, EC 2.3.1.41). Catalysed by 3-oxoacyl-[acyl-carrier-protein] synthase I: CGSHiEE_05245.
(10) 3-Oxooctanoyl-[acp] <=> (3R)-3-Hydroxyoctanoyl-[acyl-carrier protein]. (3R)-3-Hydroxyoctanoyl-[acyl-carrier protein] + NADP+ <=> 3-Oxooctanoyl-[acp] + NADPH + H+ (R04536, EC 1.1.1.100). Catalysed by 3-oxoacyl-[acyl-carrier protein] reductase: fabG.
(11) (3R)-3-Hydroxyoctanoyl-[acyl-carrier protein] <=> trans-Oct-2-enoyl-[acp]. (3R)-3-Hydroxyoctanoyl-[acyl-carrier protein] <=> trans-Oct-2-enoyl-[acp] + H2O (R04537, EC 4.2.1.59). Catalysed by 3-hydroxyacyl-[acyl-carrier protein] dehydratase / trans-2-decenoyl-[acyl-carrier protein] isomerase: CGSHiEE_04985; 3-hydroxyacyl-[acyl-carrier-protein] dehydratase: pyrH.
(12) trans-Oct-2-enoyl-[acp] <=> Octanoyl-[acp]. Octanoyl-[acp] + NAD+ <=> trans-Oct-2-enoyl-[acp] + NADH + H+ (R04958, EC 1.3.1.9). Catalysed by enoyl-[acyl-carrier protein] reductase I: prfC. Alternatively: Octanoyl-[acp] + NADP+ <=> trans-Oct-2-enoyl-[acp] + NADPH + H+ (R04959, EC 1.3.1.10). Catalysed by enoyl-[acyl-carrier protein] reductase I: prfC.
(13) Octanoyl-[acp] + Malonyl-[acyl-carrier protein] <=> 3-Oxodecanoyl-[acp]. Octanoyl-[acp] + Malonyl-[acyl-carrier protein] <=> 3-Oxodecanoyl-[acp] + CO2 + Acyl-carrier protein (R04960, EC 2.3.1.41). Catalysed by 3-oxoacyl-[acyl-carrier-protein] synthase I: CGSHiEE_05245.
(14) 3-Oxodecanoyl-[acp] <=> (3R)-3-Hydroxydecanoyl-[acyl-carrier protein]. (3R)-3-Hydroxydecanoyl-[acyl-carrier protein] + NADP+ <=> 3-Oxodecanoyl-[acp] + NADPH (R04534, EC 1.1.1.100). Catalysed by 3-oxoacyl-[acyl-carrier protein] reductase: fabG.
(15) (3R)-3-Hydroxydecanoyl-[acyl-carrier protein] <=> trans-Dec-2-enoyl-[acp]. (3R)-3-Hydroxydecanoyl-[acyl-carrier protein] <=> trans-Dec-2-enoyl-[acp] + H2O (R04535, EC 4.2.1.59). Catalysed by 3-hydroxyacyl-[acyl-carrier protein] dehydratase / trans-2-decenoyl-[acyl-carrier protein] isomerase: CGSHiEE_04985; 3-hydroxyacyl-[acyl-carrier-protein] dehydratase: pyrH.
(16) trans-Dec-2-enoyl-[acp] <=> Decanoyl-[acp]. Decanoyl-[acp] + NAD+ <=> trans-Dec-2-enoyl-[acp] + NADH + H+ (R04961, EC 1.3.1.9). Catalysed by enoyl-[acyl-carrier protein] reductase I: prfC. Alternatively: Decanoyl-[acp] + NADP+ <=> trans-Dec-2-enoyl-[acp] + NADPH + H+ (R04962, EC 1.3.1.10). Catalysed by enoyl-[acyl-carrier protein] reductase I: prfC.
(17) Decanoyl-[acp] + Malonyl-[acyl-carrier protein] <=> 3-Oxododecanoyl-[acp]. Decanoyl-[acp] + Malonyl-[acyl-carrier protein] <=> 3-Oxododecanoyl-[acp] + CO2 + Acyl-carrier protein (R04963, EC 2.3.1.41). Catalysed by 3-oxoacyl-[acyl-carrier-protein] synthase I: CGSHiEE_05245.
(18) 3-Oxododecanoyl-[acp] <=> (3R)-3-Hydroxydodecanoyl-[acyl-carrier protein]. (3R)-3-Hydroxydodecanoyl-[acyl-carrier protein] + NADP+ <=> 3-Oxododecanoyl-[acp] + NADPH + H+ (R04964, EC 1.1.1.100). Catalysed by 3-oxoacyl-[acyl-carrier protein] reductase: fabG.
(19) (3R)-3-Hydroxydodecanoyl-[acyl-carrier protein] <=> trans-Dodec-2-enoyl-[acp]. (3R)-3-Hydroxydodecanoyl-[acyl-carrier protein] <=> trans-Dodec-2-enoyl-[acp] + H2O (R04965, EC 4.2.1.59). Catalysed by 3-hydroxyacyl-[acyl-carrier protein] dehydratase / trans-2-decenoyl-[acyl-carrier protein] isomerase: CGSHiEE_04985; 3-hydroxyacyl-[acyl-carrier-protein] dehydratase: pyrH.
(20) trans-Dodec-2-enoyl-[acp] <=> Dodecanoyl-[acyl-carrier protein]. Dodecanoyl-[acyl-carrier protein] + NAD+ <=> trans-Dodec-2-enoyl-[acp] + NADH + H+ (R04724, EC 1.3.1.9). Catalysed by enoyl-[acyl-carrier protein] reductase I: prfC. Alternatively: Dodecanoyl-[acyl-carrier protein] + NADP+ <=> trans-Dodec-2-enoyl-[acp] + NADPH + H+ (R04725, EC 1.3.1.10). Catalysed by enoyl-[acyl-carrier protein] reductase I: prfC.
(21) Dodecanoyl-[acyl-carrier protein] + Malonyl-[acyl-carrier protein] <=> 3-Oxotetradecanoyl-[acp]. Dodecanoyl-[acyl-carrier protein] + Malonyl-[acyl-carrier protein] <=> 3-Oxotetradecanoyl-[acp] + CO2 + Acyl-carrier protein (R04726, EC 2.3.1.41). Catalysed by 3-oxoacyl-[acyl-carrier-protein] synthase I: CGSHiEE_05245.
(22) 3-Oxotetradecanoyl-[acp] <=> (3R)-3-Hydroxytetradecanoyl-[acyl-carrier protein]. (3R)-3-Hydroxytetradecanoyl-[acyl-carrier protein] + NADP+ <=> 3-Oxotetradecanoyl-[acp] + NADPH + H+ (R04566, EC 1.1.1.100). Catalysed by 3-oxoacyl-[acyl-carrier protein] reductase: fabG.
(23) (3R)-3-Hydroxytetradecanoyl-[acyl-carrier protein] <=> trans-Tetradec-2-enoyl-[acp]. (3R)-3-Hydroxytetradecanoyl-[acyl-carrier protein] <=> trans-Tetradec-2-enoyl-[acp] + H2O (R04568, EC 4.2.1.59). Catalysed by 3-hydroxyacyl-[acyl-carrier protein] dehydratase / trans-2-decenoyl-[acyl-carrier protein] isomerase: CGSHiEE_04985; 3-hydroxyacyl-[acyl-carrier-protein] dehydratase: pyrH.
(24) trans-Tetradec-2-enoyl-[acp] <=> Tetradecanoyl-[acp]. Tetradecanoyl-[acp] + NAD+ <=> trans-Tetradec-2-enoyl-[acp] + NADH + H+ (R04966, EC 1.3.1.9). Catalysed by enoyl-[acyl-carrier protein] reductase I: prfC. Alternatively: Tetradecanoyl-[acp] + NADP+ <=> trans-Tetradec-2-enoyl-[acp] + NADPH + H+ (R04967, EC 1.3.1.10). Catalysed by enoyl-[acyl-carrier protein] reductase I: prfC.
(25) Tetradecanoyl-[acp] + Malonyl-[acyl-carrier protein] <=> 3-Oxohexadecanoyl-[acp]. Tetradecanoyl-[acp] + Malonyl-[acyl-carrier protein] <=> 3-Oxohexadecanoyl-[acp] + CO2 + Acyl-carrier protein (R04968, EC 2.3.1.41). Catalysed by 3-oxoacyl-[acyl-carrier-protein] synthase I: CGSHiEE_05245.
(26) 3-Oxohexadecanoyl-[acp] <=> (3R)-3-Hydroxypalmitoyl-[acyl-carrier protein]. (3R)-3-Hydroxypalmitoyl-[acyl-carrier protein] + NADP+ <=> 3-Oxohexadecanoyl-[acp] + NADPH + H+ (R04543, EC 1.1.1.100). Catalysed by 3-oxoacyl-[acyl-carrier protein] reductase: fabG.
(27) (3R)-3-Hydroxypalmitoyl-[acyl-carrier protein] <=> trans-Hexadec-2-enoyl-[acp]. (3R)-3-Hydroxypalmitoyl-[acyl-carrier protein] <=> trans-Hexadec-2-enoyl-[acp] + H2O (R04544, EC 4.2.1.59). Catalysed by 3-hydroxyacyl-[acyl-carrier protein] dehydratase / trans-2-decenoyl-[acyl-carrier protein] isomerase: CGSHiEE_04985; 3-hydroxyacyl-[acyl-carrier-protein] dehydratase: pyrH.
(28) trans-Hexadec-2-enoyl-[acp] <=> Hexadecanoyl-[acp]. Hexadecanoyl-[acp] + NAD+ <=> trans-Hexadec-2-enoyl-[acp] + NADH + H+ (R04969, EC 1.3.1.9). Catalysed by enoyl-[acyl-carrier protein] reductase I: prfC. Alternatively: Hexadecanoyl-[acp] + NADP+ <=> trans-Hexadec-2-enoyl-[acp] + NADPH + H+ (R04970, EC 1.3.1.10). Catalysed by enoyl-[acyl-carrier protein] reductase I: prfC.

Pentose phosphate pathway (Pentose phosphate cycle) (module M00004, complete in this genome)
(1) beta-D-Glucose 6-phosphate <=> D-Glucono-1,5-lactone 6-phosphate. beta-D-Glucose 6-phosphate + NADP+ <=> D-Glucono-1,5-lactone 6-phosphate + NADPH + H+ (R02736, EC 1.1.1.363, 1.1.1.49). Catalysed by glucose-6-phosphate 1-dehydrogenase: CGSHiEE_00190. Alternatively: beta-D-Glucose 6-phosphate + NAD+ <=> D-Glucono-1,5-lactone 6-phosphate + NADH + H+ (R10907, EC 1.1.1.363). Catalysed by glucose-6-phosphate 1-dehydrogenase: CGSHiEE_00190.
(2) D-Glucono-1,5-lactone 6-phosphate <=> 6-Phospho-D-gluconate. D-Glucono-1,5-lactone 6-phosphate + H2O <=> 6-Phospho-D-gluconate (R02035, EC 3.1.1.31). Catalysed by 6-phosphogluconolactonase: CGSHiEE_00195.
(3) 6-Phospho-D-gluconate <=> D-Ribulose 5-phosphate. 6-Phospho-D-gluconate + NADP+ <=> D-Ribulose 5-phosphate + CO2 + NADPH + H+ (R01528, EC 1.1.1.44). Catalysed by 6-phosphogluconate dehydrogenase: CGSHiEE_00210. Alternatively: 6-Phospho-D-gluconate + NAD+ <=> D-Ribulose 5-phosphate + CO2 + NADH + H+ (R10221, EC 1.1.1.343). Catalysed by 6-phosphogluconate dehydrogenase: CGSHiEE_00210.
(4) D-Ribulose 5-phosphate <=> D-Xylulose 5-phosphate (R01529, EC 5.1.3.1). Catalysed by ribulose-phosphate 3-epimerase: CGSHiEE_00135, CGSHiEE_08235.
(5) From the product of step 3: D-Ribulose 5-phosphate <=> D-Ribose 5-phosphate. D-Ribose 5-phosphate <=> D-Ribulose 5-phosphate (R01056, EC 5.3.1.6). Catalysed by ribose 5-phosphate isomerase A: CGSHiEE_00670.
(6) D-Ribose 5-phosphate + D-Xylulose 5-phosphate <=> Sedoheptulose 7-phosphate + D-Glyceraldehyde 3-phosphate. Sedoheptulose 7-phosphate + D-Glyceraldehyde 3-phosphate <=> D-Ribose 5-phosphate + D-Xylulose 5-phosphate (R01641, EC 2.2.1.1). Catalysed by transketolase: CGSHiEE_06900.
(7) Sedoheptulose 7-phosphate + D-Glyceraldehyde 3-phosphate <=> D-Erythrose 4-phosphate + D-Fructose 6-phosphate (R08575, EC 2.2.1.2). Catalysed by transaldolase: CGSHiEE_06420.
(8) D-Erythrose 4-phosphate + D-Xylulose 5-phosphate <=> D-Fructose 6-phosphate + D-Glyceraldehyde 3-phosphate. D-Fructose 6-phosphate + D-Glyceraldehyde 3-phosphate <=> D-Erythrose 4-phosphate + D-Xylulose 5-phosphate (R01067, EC 2.2.1.1). Catalysed by transketolase: CGSHiEE_06900.
(9) D-Fructose 6-phosphate <=> alpha-D-Glucose 6-phosphate. alpha-D-Glucose 6-phosphate <=> D-Fructose 6-phosphate (R13199, EC 5.3.1.9). Catalysed by glucose-6-phosphate isomerase: CGSHiEE_05470.
(10) alpha-D-Glucose 6-phosphate <=> beta-D-Glucose 6-phosphate (R02739, EC 5.1.3.15, 5.3.1.9). Catalysed by glucose-6-phosphate 1-epimerase: CGSHiEE_05025; glucose-6-phosphate isomerase: CGSHiEE_05470.

Valine/isoleucine biosynthesis, pyruvate => valine / 2-oxobutanoate => isoleucine (module M00019, complete in this genome)
(1) Pyruvate <=> (S)-2-Acetolactate. (S)-2-Acetolactate + CO2 <=> 2 Pyruvate (R00226, EC 2.2.1.6). Catalysed by acetolactate synthase I/II/III large subunit: CGSHiEE_05525, CGSHiEE_08430; acetolactate synthase I/III small subunit: ilvH (CGSHiEE_05520).
(2) (S)-2-Acetolactate <=> 3-Hydroxy-3-methyl-2-oxobutanoic acid (R05071, EC 1.1.1.86). Catalysed by ketol-acid reductoisomerase: CGSHiEE_08680.
(3) 3-Hydroxy-3-methyl-2-oxobutanoic acid => (R)-2,3-Dihydroxy-3-methylbutanoate. (R)-2,3-Dihydroxy-3-methylbutanoate + NADP+ <=> 3-Hydroxy-3-methyl-2-oxobutanoic acid + NADPH + H+ (R04440, EC 1.1.1.86). Catalysed by ketol-acid reductoisomerase: CGSHiEE_08680.
* Alternative to steps 2-3: (S)-2-Acetolactate => (R)-2,3-Dihydroxy-3-methylbutanoate. (R)-2,3-Dihydroxy-3-methylbutanoate + NADP+ <=> (S)-2-Acetolactate + NADPH + H+ (R04439, EC 1.1.1.86). Catalysed by ketol-acid reductoisomerase: CGSHiEE_08680.
(4) (R)-2,3-Dihydroxy-3-methylbutanoate <=> 3-Methyl-2-oxobutanoic acid. (R)-2,3-Dihydroxy-3-methylbutanoate <=> 3-Methyl-2-oxobutanoic acid + H2O (R04441, EC 4.2.1.9). Catalysed by dihydroxy-acid dehydratase: CGSHiEE_08425.
(5) 3-Methyl-2-oxobutanoic acid <=> L-Valine. L-Valine + 2-Oxoglutarate <=> 3-Methyl-2-oxobutanoic acid + L-Glutamate (R01214, EC 2.6.1.42). Catalysed by branched-chain amino acid aminotransferase: CGSHiEE_06075.
(6) New starting compound: 2-Oxobutanoate <=> (S)-2-Aceto-2-hydroxybutanoate. Pyruvate + 2-Oxobutanoate <=> (S)-2-Aceto-2-hydroxybutanoate + CO2 (R08648, EC 2.2.1.6). Catalysed by acetolactate synthase I/II/III large subunit: CGSHiEE_05525, CGSHiEE_08430; acetolactate synthase I/III small subunit: ilvH.
(7) (S)-2-Aceto-2-hydroxybutanoate <=> (R)-3-Hydroxy-3-methyl-2-oxopentanoate (R05069, EC 1.1.1.86). Catalysed by ketol-acid reductoisomerase: CGSHiEE_08680.
(8) (R)-3-Hydroxy-3-methyl-2-oxopentanoate => (R)-2,3-Dihydroxy-3-methylpentanoate. (R)-2,3-Dihydroxy-3-methylpentanoate + NADP+ <=> (R)-3-Hydroxy-3-methyl-2-oxopentanoate + NADPH + H+ (R05068, EC 1.1.1.86). Catalysed by ketol-acid reductoisomerase: CGSHiEE_08680.
(9) (R)-2,3-Dihydroxy-3-methylpentanoate <=> (S)-3-Methyl-2-oxopentanoic acid. (R)-2,3-Dihydroxy-3-methylpentanoate <=> (S)-3-Methyl-2-oxopentanoic acid + H2O (R05070, EC 4.2.1.9). Catalysed by dihydroxy-acid dehydratase: CGSHiEE_08425.
(10) (S)-3-Methyl-2-oxopentanoic acid <=> L-Isoleucine. L-Isoleucine + 2-Oxoglutarate <=> (S)-3-Methyl-2-oxopentanoic acid + L-Glutamate (R02199, EC 2.6.1.42). Catalysed by branched-chain amino acid aminotransferase: CGSHiEE_06075.

De novo purine biosynthesis, PRPP + glutamine => IMP (module M00048, complete in this genome)
(1) 5-Phospho-alpha-D-ribose 1-diphosphate + L-Glutamine <=> 5-Phosphoribosylamine. 5-Phosphoribosylamine + Diphosphate + L-Glutamate <=> L-Glutamine + 5-Phospho-alpha-D-ribose 1-diphosphate + H2O (R01072, EC 2.4.2.14). Catalysed by amidophosphoribosyltransferase: CGSHiEE_06000.
(2) 5-Phosphoribosylamine <=> 5'-Phosphoribosylglycinamide. ATP + 5-Phosphoribosylamine + Glycine <=> ADP + Orthophosphate + 5'-Phosphoribosylglycinamide (R04144, EC 6.3.4.13). Catalysed by phosphoribosylamine---glycine ligase: CGSHiEE_07590.
(3) 5'-Phosphoribosylglycinamide <=> 5'-Phosphoribosyl-N-formylglycinamide. 10-Formyltetrahydrofolate + 5'-Phosphoribosylglycinamide <=> Tetrahydrofolate + 5'-Phosphoribosyl-N-formylglycinamide (R04325, EC 2.1.2.2). Catalysed by phosphoribosylglycinamide formyltransferase 1: purN (CGSHiEE_04720).
(4) 5'-Phosphoribosyl-N-formylglycinamide <=> 2-(Formamido)-N1-(5'-phosphoribosyl)acetamidine. ATP + 5'-Phosphoribosyl-N-formylglycinamide + L-Glutamine + H2O <=> ADP + Orthophosphate + 2-(Formamido)-N1-(5'-phosphoribosyl)acetamidine + L-Glutamate (R04463, EC 6.3.5.3). Catalysed by phosphoribosylformylglycinamidine synthase: CGSHiEE_08340.
(5) 2-(Formamido)-N1-(5'-phosphoribosyl)acetamidine <=> Aminoimidazole ribotide. ATP + 2-(Formamido)-N1-(5'-phosphoribosyl)acetamidine <=> ADP + Orthophosphate + Aminoimidazole ribotide (R04208, EC 6.3.3.1). Catalysed by phosphoribosylformylglycinamidine cyclo-ligase: CGSHiEE_04725.
(6) Aminoimidazole ribotide <=> 5-Carboxyamino-1-(5-phospho-D-ribosyl)imidazole. ATP + Aminoimidazole ribotide + HCO3- <=> ADP + Orthophosphate + 5-Carboxyamino-1-(5-phospho-D-ribosyl)imidazole (R07404, EC 6.3.4.18). Catalysed by 5-(carboxyamino)imidazole ribonucleotide synthase: CGSHiEE_05745.
(7) 5-Carboxyamino-1-(5-phospho-D-ribosyl)imidazole <=> 1-(5-Phospho-D-ribosyl)-5-amino-4-imidazolecarboxylate (R07405, EC 5.4.99.18). Catalysed by 5-(carboxyamino)imidazole ribonucleotide mutase: CGSHiEE_05740.
(8) 1-(5-Phospho-D-ribosyl)-5-amino-4-imidazolecarboxylate <=> 1-(5'-Phosphoribosyl)-5-amino-4-(N-succinocarboxamide)-imidazole. ATP + 1-(5-Phospho-D-ribosyl)-5-amino-4-imidazolecarboxylate + L-Aspartate <=> ADP + Orthophosphate + 1-(5'-Phosphoribosyl)-5-amino-4-(N-succinocarboxamide)-imidazole (R04591, EC 6.3.2.6). Catalysed by phosphoribosylaminoimidazole-succinocarboxamide synthase: CGSHiEE_03420.
(9) 1-(5'-Phosphoribosyl)-5-amino-4-(N-succinocarboxamide)-imidazole <=> 1-(5'-Phosphoribosyl)-5-amino-4-imidazolecarboxamide. 1-(5'-Phosphoribosyl)-5-amino-4-(N-succinocarboxamide)-imidazole <=> Fumarate + 1-(5'-Phosphoribosyl)-5-amino-4-imidazolecarboxamide (R04559, EC 4.3.2.2). Catalysed by adenylosuccinate lyase: CGSHiEE_09025.
(10) 1-(5'-Phosphoribosyl)-5-amino-4-imidazolecarboxamide <=> 1-(5'-Phosphoribosyl)-5-formamido-4-imidazolecarboxamide. 10-Formyltetrahydrofolate + 1-(5'-Phosphoribosyl)-5-amino-4-imidazolecarboxamide <=> Tetrahydrofolate + 1-(5'-Phosphoribosyl)-5-formamido-4-imidazolecarboxamide (R04560, EC 2.1.2.3). Catalysed by phosphoribosylaminoimidazolecarboxamide formyltransferase / IMP cyclohydrolase: CGSHiEE_07595.
(11) 1-(5'-Phosphoribosyl)-5-formamido-4-imidazolecarboxamide <=> IMP. IMP + H2O <=> 1-(5'-Phosphoribosyl)-5-formamido-4-imidazolecarboxamide (R01127, EC 3.5.4.10). Catalysed by phosphoribosylaminoimidazolecarboxamide formyltransferase / IMP cyclohydrolase: CGSHiEE_07595.

Pimeloyl-ACP biosynthesis, BioC-BioH pathway, malonyl-ACP => pimeloyl-ACP (module M00572, complete in this genome)
(1) Malonyl-[acyl-carrier protein] <=> Malonyl-[acp] methyl ester. S-Adenosyl-L-methionine + Malonyl-[acyl-carrier protein] <=> S-Adenosyl-L-homocysteine + Malonyl-[acp] methyl ester (R09543, EC 2.1.1.197). Catalysed by malonyl-CoA O-methyltransferase: CGSHiEE_05335.
(2) Malonyl-[acp] methyl ester <=> 3-Ketoglutaryl-[acp] methyl ester. Malonyl-[acp] methyl ester + Malonyl-[acyl-carrier protein] <=> 3-Ketoglutaryl-[acp] methyl ester + CO2 + Acyl-carrier protein (R10115, EC 2.3.1.41). Catalysed by 3-oxoacyl-[acyl-carrier-protein] synthase I: CGSHiEE_05245.
(3) 3-Ketoglutaryl-[acp] methyl ester <=> 3-Hydroxyglutaryl-[acp] methyl ester. 3-Ketoglutaryl-[acp] methyl ester + NADPH + H+ <=> 3-Hydroxyglutaryl-[acp] methyl ester + NADP+ (R10116, EC 1.1.1.100). Catalysed by 3-oxoacyl-[acyl-carrier protein] reductase: fabG.
(4) 3-Hydroxyglutaryl-[acp] methyl ester <=> Enoylglutaryl-[acp] methyl ester. 3-Hydroxyglutaryl-[acp] methyl ester <=> Enoylglutaryl-[acp] methyl ester + H2O (R10117, EC 4.2.1.59). Catalysed by 3-hydroxyacyl-[acyl-carrier-protein] dehydratase: pyrH.
(5) Enoylglutaryl-[acp] methyl ester <=> Glutaryl-[acp] methyl ester. Enoylglutaryl-[acp] methyl ester + NADPH + H+ <=> Glutaryl-[acp] methyl ester + NADP+ (R10118, EC 1.3.1.10). Catalysed by enoyl-[acyl-carrier protein] reductase I: prfC.
(6) Glutaryl-[acp] methyl ester <=> 3-Ketopimeloyl-[acp] methyl ester. Glutaryl-[acp] methyl ester + Malonyl-[acyl-carrier protein] <=> 3-Ketopimeloyl-[acp] methyl ester + CO2 + Acyl-carrier protein (R10119, EC 2.3.1.41). Catalysed by 3-oxoacyl-[acyl-carrier-protein] synthase I: CGSHiEE_05245.
(7) 3-Ketopimeloyl-[acp] methyl ester <=> 3-Hydroxypimeloyl-[acp] methyl ester. 3-Ketopimeloyl-[acp] methyl ester + NADPH + H+ <=> 3-Hydroxypimeloyl-[acp] methyl ester + NADP+ (R10120, EC 1.1.1.100). Catalysed by 3-oxoacyl-[acyl-carrier protein] reductase: fabG.
(8) 3-Hydroxypimeloyl-[acp] methyl ester <=> Enoylpimeloyl-[acp] methyl ester. 3-Hydroxypimeloyl-[acp] methyl ester <=> Enoylpimeloyl-[acp] methyl ester + H2O (R10121, EC 4.2.1.59). Catalysed by 3-hydroxyacyl-[acyl-carrier-protein] dehydratase: pyrH.
(9) Enoylpimeloyl-[acp] methyl ester <=> Pimeloyl-[acyl-carrier protein] methyl ester. Enoylpimeloyl-[acp] methyl ester + NADPH + H+ <=> Pimeloyl-[acyl-carrier protein] methyl ester + NADP+ (R10122, EC 1.3.1.10). Catalysed by enoyl-[acyl-carrier protein] reductase I: prfC.
(10) Pimeloyl-[acyl-carrier protein] methyl ester <=> Pimeloyl-[acyl-carrier protein]. Pimeloyl-[acyl-carrier protein] methyl ester + H2O <=> Pimeloyl-[acyl-carrier protein] + Methanol (R09725, EC 3.1.1.85). Catalysed by pimeloyl-[acyl-carrier protein] methyl ester esterase: bioD (CGSHiEE_05340).

Methionine biosynthesis, aspartate => homoserine => methionine (module M00017, complete in this genome)
(1) L-Aspartate <=> 4-Phospho-L-aspartate. ATP + L-Aspartate <=> ADP + 4-Phospho-L-aspartate (R00480, EC 2.7.2.4). Catalysed by bifunctional aspartokinase / homoserine dehydrogenase 1: thrA (CGSHiEE_02840).
(2) 4-Phospho-L-aspartate <=> L-Aspartate 4-semialdehyde. L-Aspartate 4-semialdehyde + Orthophosphate + NADP+ <=> 4-Phospho-L-aspartate + NADPH + H+ (R02291, EC 1.2.1.11). Catalysed by aspartate-semialdehyde dehydrogenase: CGSHiEE_08980.
(3) L-Aspartate 4-semialdehyde <=> L-Homoserine. L-Homoserine + NAD+ <=> L-Aspartate 4-semialdehyde + NADH + H+ (R01773, EC 1.1.1.3). Catalysed by bifunctional aspartokinase / homoserine dehydrogenase 1: thrA. Alternatively: L-Homoserine + NADP+ <=> L-Aspartate 4-semialdehyde + NADPH + H+ (R01775, EC 1.1.1.3). Catalysed by bifunctional aspartokinase / homoserine dehydrogenase 1: thrA.
(4) L-Homoserine <=> O-Succinyl-L-homoserine. Succinyl-CoA + L-Homoserine <=> CoA + O-Succinyl-L-homoserine (R01777, EC 2.3.1.46). Catalysed by homoserine O-acetyltransferase/O-succinyltransferase: CGSHiEE_04070.
(5) O-Succinyl-L-homoserine <=> L-Cystathionine. O-Succinyl-L-homoserine + L-Cysteine <=> L-Cystathionine + Succinate (R03260, EC 2.5.1.48). Catalysed by cystathionine gamma-synthase: CGSHiEE_02855.
(6) From the product of step 3: L-Homoserine <=> O-Phospho-L-homoserine. ATP + L-Homoserine <=> ADP + O-Phospho-L-homoserine (R01771, EC 2.7.1.39). Catalysed by homoserine kinase: CGSHiEE_02845.
(7) O-Phospho-L-homoserine <=> L-Cystathionine. Reaction R13363. No gene is listed for this step.
(8) L-Cystathionine <=> L-Homocysteine. L-Cystathionine + H2O <=> L-Homocysteine + Ammonia + Pyruvate (R01286, EC 4.4.1.13). Catalysed by cysteine-S-conjugate beta-lyase: CGSHiEE_02660; cysteine-S-conjugate beta-lyase: CGSHiEE_06520.
(9) L-Homocysteine <=> L-Methionine. 5-Methyltetrahydropteroyltri-L-glutamate + L-Homocysteine <=> Tetrahydropteroyltri-L-glutamate + L-Methionine (R04405, EC 2.1.1.14). Catalysed by 5-methyltetrahydropteroyltriglutamate--homocysteine methyltransferase: CGSHiEE_03520.

Deoxyribonucleotide biosynthesis, ADP/GDP/CDP/UDP => dATP/dGTP/dCTP/dUTP (module M00053, complete in this genome)
(1) ADP <=> dADP. dADP + Thioredoxin disulfide + H2O <=> Thioredoxin + ADP (R02017, EC 1.17.4.1). Catalysed by ribonucleoside-diphosphate reductase alpha chain: CGSHiEE_03760; ribonucleoside-diphosphate reductase beta chain: nrdB (CGSHiEE_03750).
(2) dADP <=> dATP. ATP + dADP <=> ADP + dATP (R01137, EC 2.7.4.6). Catalysed by nucleoside-diphosphate kinase: ndk (CGSHiEE_07650).
(3) New starting compound: GDP <=> dGDP. dGDP + Thioredoxin disulfide + H2O <=> GDP + Thioredoxin (R02019, EC 1.17.4.1). Catalysed by ribonucleoside-diphosphate reductase alpha chain: CGSHiEE_03760; ribonucleoside-diphosphate reductase beta chain: nrdB.
(4) dGDP <=> dGTP. ATP + dGDP <=> ADP + dGTP (R01857, EC 2.7.4.6). Catalysed by nucleoside-diphosphate kinase: ndk.
(5) New starting compound: CDP <=> dCDP. dCDP + Thioredoxin disulfide + H2O <=> Thioredoxin + CDP (R02024, EC 1.17.4.1). Catalysed by ribonucleoside-diphosphate reductase alpha chain: CGSHiEE_03760; ribonucleoside-diphosphate reductase beta chain: nrdB.
(6) dCDP <=> dCTP. ATP + dCDP <=> ADP + dCTP (R02326, EC 2.7.4.6). Catalysed by nucleoside-diphosphate kinase: ndk.
(7) New starting compound: UDP <=> dUDP. dUDP + Thioredoxin disulfide + H2O <=> Thioredoxin + UDP (R02018, EC 1.17.4.1). Catalysed by ribonucleoside-diphosphate reductase alpha chain: CGSHiEE_03760; ribonucleoside-diphosphate reductase beta chain: nrdB.
(8) dUDP <=> dUTP. ATP + dUDP <=> ADP + dUTP (R02331, EC 2.7.4.6). Catalysed by nucleoside-diphosphate kinase: ndk.

Gluconeogenesis, oxaloacetate => fructose-6P (module M00003, complete in this genome)
(1) Oxaloacetate <=> Phosphoenolpyruvate. ATP + Oxaloacetate <=> ADP + Phosphoenolpyruvate + CO2 (R00341, EC 4.1.1.49). Catalysed by phosphoenolpyruvate carboxykinase (ATP): CGSHiEE_08015.
(2) Phosphoenolpyruvate <=> 2-Phospho-D-glycerate. 2-Phospho-D-glycerate <=> Phosphoenolpyruvate + H2O (R00658, EC 4.2.1.11). Catalysed by enolase 1/2/3: CGSHiEE_07310.
(3) 2-Phospho-D-glycerate <=> 3-Phospho-D-glycerate (R01518, EC 5.4.2.11). Catalysed by 2,3-bisphosphoglycerate-dependent phosphoglycerate mutase: CGSHiEE_08310.
(4) 3-Phospho-D-glycerate <=> 3-Phospho-D-glyceroyl phosphate. ATP + 3-Phospho-D-glycerate <=> ADP + 3-Phospho-D-glyceroyl phosphate (R01512, EC 2.7.2.3). Catalysed by phosphoglycerate kinase: pgk (CGSHiEE_00365).
(5) 3-Phospho-D-glyceroyl phosphate <=> D-Glyceraldehyde 3-phosphate. D-Glyceraldehyde 3-phosphate + Orthophosphate + NAD+ <=> 3-Phospho-D-glyceroyl phosphate + NADH + H+ (R01061, EC 1.2.1.12). Catalysed by glyceraldehyde 3-phosphate dehydrogenase (phosphorylating): CGSHiEE_03315.
(6) D-Glyceraldehyde 3-phosphate <=> Glycerone phosphate (R01015, EC 5.3.1.1). Catalysed by triosephosphate isomerase (TIM): CGSHiEE_08705.
(7) Glycerone phosphate + D-Glyceraldehyde 3-phosphate <=> D-Fructose 1,6-bisphosphate. D-Fructose 1,6-bisphosphate <=> Glycerone phosphate + D-Glyceraldehyde 3-phosphate (R01068, EC 4.1.2.13). Catalysed by fructose-bisphosphate aldolase, class II: CGSHiEE_00370.
(8) D-Fructose 1,6-bisphosphate <=> D-Fructose 6-phosphate. D-Fructose 1,6-bisphosphate + H2O <=> D-Fructose 6-phosphate + Orthophosphate (R00762, EC 3.1.3.11). Catalysed by fructose-1,6-bisphosphatase I: CGSHiEE_05925.

PreQ1 biosynthesis, GTP => 7-Aminomethyl-7-deazaguanine (module M00988, complete in this genome)
(1) GTP <=> Formamidopyrimidine nucleoside triphosphate. GTP + H2O <=> Formamidopyrimidine nucleoside triphosphate (R00428, EC 3.5.4.16). Catalysed by GTP cyclohydrolase IA: CGSHiEE_04835.
(2) Formamidopyrimidine nucleoside triphosphate <=> 2,5-Diaminopyrimidine nucleoside triphosphate. Formamidopyrimidine nucleoside triphosphate + H2O <=> 2,5-Diaminopyrimidine nucleoside triphosphate + Formate (R05046, EC 3.5.4.16). Catalysed by GTP cyclohydrolase IA: CGSHiEE_04835.
(3) 2,5-Diaminopyrimidine nucleoside triphosphate <=> 2,5-Diamino-6-(5'-triphosphoryl-3',4'-trihydroxy-2'-oxopentyl)-amino-4-oxopyrimidine (R05048, EC 3.5.4.16). Catalysed by GTP cyclohydrolase IA: CGSHiEE_04835.
(4) 2,5-Diamino-6-(5'-triphosphoryl-3',4'-trihydroxy-2'-oxopentyl)-amino-4-oxopyrimidine <=> 7,8-Dihydroneopterin 3'-triphosphate. 7,8-Dihydroneopterin 3'-triphosphate + H2O <=> 2,5-Diamino-6-(5'-triphosphoryl-3',4'-trihydroxy-2'-oxopentyl)-amino-4-oxopyrimidine (R04639, EC 3.5.4.16). Catalysed by GTP cyclohydrolase IA: CGSHiEE_04835.
(5) 7,8-Dihydroneopterin 3'-triphosphate <=> 6-Carboxy-5,6,7,8-tetrahydropterin. 7,8-Dihydroneopterin 3'-triphosphate + H2O <=> 6-Carboxy-5,6,7,8-tetrahydropterin + Acetaldehyde + Triphosphate (R09959, EC 4.1.2.50). Catalysed by 6-pyruvoyltetrahydropterin/6-carboxytetrahydropterin synthase: CGSHiEE_06090.
(6) 6-Carboxy-5,6,7,8-tetrahydropterin <=> 7-Carboxy-7-carbaguanine. 6-Carboxy-5,6,7,8-tetrahydropterin <=> 7-Carboxy-7-carbaguanine + Ammonia (R10002, EC 4.3.99.3). Catalysed by 7-carboxy-7-deazaguanine synthase: CGSHiEE_06095.
(7) 7-Carboxy-7-carbaguanine <=> 7-Cyano-7-carbaguanine. 2 ATP + Ammonia + 7-Carboxy-7-carbaguanine <=> 2 AMP + 2 Diphosphate + 7-Cyano-7-carbaguanine (R09978, EC 6.3.4.20). Catalysed by 7-cyano-7-deazaguanine synthase: CGSHiEE_06085.
(8) 7-Cyano-7-carbaguanine <=> 7-Aminomethyl-7-carbaguanine. 7-Aminomethyl-7-carbaguanine + 2 NADP+ <=> 7-Cyano-7-carbaguanine + 2 NADPH + 2 H+ (R07605, EC 1.7.1.13). Catalysed by 7-cyano-7-deazaguanine reductase: CGSHiEE_04200.

Shikimate pathway, phosphoenolpyruvate + erythrose-4P => chorismate (module M00022, complete in this genome)
(1) Phosphoenolpyruvate + D-Erythrose 4-phosphate <=> 2-Dehydro-3-deoxy-D-arabino-heptonate 7-phosphate. Phosphoenolpyruvate + D-Erythrose 4-phosphate + H2O <=> 2-Dehydro-3-deoxy-D-arabino-heptonate 7-phosphate + Orthophosphate (R01826, EC 2.5.1.54). Catalysed by 3-deoxy-7-phosphoheptulonate synthase: CGSHiEE_05315.
(2) 2-Dehydro-3-deoxy-D-arabino-heptonate 7-phosphate <=> 3-Dehydroquinate. 2-Dehydro-3-deoxy-D-arabino-heptonate 7-phosphate <=> 3-Dehydroquinate + Orthophosphate (R03083, EC 4.2.3.4). Catalysed by 3-dehydroquinate synthase: CGSHiEE_02200.
(3) 3-Dehydroquinate <=> 3-Dehydroshikimate. 3-Dehydroquinate <=> 3-Dehydroshikimate + H2O (R03084, EC 4.2.1.10). Catalysed by 3-dehydroquinate dehydratase II: CGSHiEE_07110.
(4) 3-Dehydroshikimate <=> Shikimate. Shikimate + NADP+ <=> 3-Dehydroshikimate + NADPH + H+ (R02413, EC 1.1.1.25). Catalysed by shikimate dehydrogenase: CGSHiEE_08920.
(5) Shikimate <=> Shikimate 3-phosphate. ATP + Shikimate <=> ADP + Shikimate 3-phosphate (R02412, EC 2.7.1.71). Catalysed by shikimate kinase: CGSHiEE_02205.
(6) Shikimate 3-phosphate <=> 5-O-(1-Carboxyvinyl)-3-phosphoshikimate. Phosphoenolpyruvate + Shikimate 3-phosphate <=> Orthophosphate + 5-O-(1-Carboxyvinyl)-3-phosphoshikimate (R03460, EC 2.5.1.19). Catalysed by 3-phosphoshikimate 1-carboxyvinyltransferase: CGSHiEE_05550.
(7) 5-O-(1-Carboxyvinyl)-3-phosphoshikimate <=> Chorismate. 5-O-(1-Carboxyvinyl)-3-phosphoshikimate <=> Chorismate + Orthophosphate (R01714, EC 4.2.3.5). Catalysed by chorismate synthase: CGSHiEE_02270.

UDP-MurNAc biosynthesis, Fru-6P => UDP-MurNAc (module M00995, complete in this genome)
(1) D-Fructose 6-phosphate <=> D-Glucosamine 6-phosphate. L-Glutamine + D-Fructose 6-phosphate <=> L-Glutamate + D-Glucosamine 6-phosphate (R00768, EC 2.6.1.16). Catalysed by glutamine---fructose-6-phosphate transaminase (isomerizing): CGSHiEE_00845.
